One subsystem of Path2Models BMID000000142562, a genome-scale metabolic model of Mycoplasma genitalium M6282: 1 reaction and 1 gene.
The model assigns no subsystems; reactions are grouped by the KEGG pathway of their KEGG reaction, so a group may be only a fragment of its pathway. Arrows are two-way because the pipeline did not curate directions.

1. sedoheptulose-7-phosphate:D-glyceraldehyde-3-phosphate glycolaldehydetransferase, EC 2.2.1.-, 2.2.1.1
   sedoheptulose 7-phosphate(2-) + 1-deoxy-1-imino-D-erythrose 4-phosphate ⇌ 3-amino-3-deoxy-D-fructose 6-phosphate + D-ribose 5-phosphate  (intracellular)
   Genes: CM3_00385

Subsystem: Biosynthesis of ansamycins